Alanine and Aspartate Metabolism in Facklamia hominis CCUG 36813
Subsystem of EMBL GEMs Facklamia hominis CCUG 36813, a genome-scale metabolic model of Facklamia hominis CCUG 36813. It holds 5 reactions and 5 genes.
The model file names no subsystems; reactions are grouped by the subsystem or pathway that their identifiers have in BiGG, VMH, KEGG or MetaCyc, so a group may be only a fragment of its pathway.

reaction | equation | compartment | EC | gene rule | PMID
ALAR: Alanine racemase | L-Alanine <=> D-Alanine | cytosol | 5.1.1.1 | alr | -
ASNN: L-asparaginase | L-Asparagine + H2O => L-Aspartate + Ammonium | cytosol | 3.5.1.38 | HMPREF9706_RS01420 | -
ASNS1: Asparagine synthase (glutamine-hydrolysing) | L-Aspartate + ATP + L-Glutamine + H2O => AMP + L-Asparagine + L-Glutamate + H+ + Diphosphate | cytosol | 6.3.5.4 | asnB or purF | -
ASPTA: Aspartate transaminase | 2-Oxoglutarate + L-Aspartate <=> L-Glutamate + Oxaloacetate | cytosol | 2.6.1.1 | - | -
ASPT: L-aspartase | L-Aspartate => Fumarate + Ammonium | cytosol | 4.3.1.1 | HMPREF9706_RS06705 | -